Folate metabolism in Campylobacter curvus 525.92
Subsystem of AGORA 1.03 Campylobacter curvus 525.92, a genome-scale metabolic model of Campylobacter curvus 525.92. It holds 27 reactions and 17 genes.

1. 4-amino-4-deoxychorismate synthase (ADCS), EC 2.6.1.85
   chorismate + L-glutamine → 4-amino-4-deoxychorismate + L-glutamate(1-)  (cytosol)
   Genes: 360105.10.peg.1990 or 360105.10.peg.1652

2. 4-aminobenzoate synthase (ADCL), EC 4.1.3.38
   4-amino-4-deoxychorismate → 4-Aminobenzoate + H+ + pyruvate  (cytosol)
   Genes: 360105.10.peg.1989

3. dihydropteroate synthase (DHPS)
   2-Amino-4-hydroxy-6-hydroxymethyl-7,8-dihydropteridine + 4-Aminobenzoate → Dihydropteroate + H2O  (cytosol)
   Genes: 360105.10.peg.756

4. dihydrofolate synthase (DHFS), EC 6.3.2.12, 6.3.2.17
   ATP + Dihydropteroate + L-glutamate(1-) → ADP + 7,8-Dihydrofolate + H+ + phosphate  (cytosol)
   Genes: 360105.10.peg.1294 and 360105.10.peg.1294

5. dihydrofolate reductase (DHFOR2)
   7,8-Dihydrofolate + NADP+ ⇌ Folate + NADPH  (cytosol)
   Genes: 360105.10.peg.756

6. Dihydrofolate Reductase (DHFR), EC 1.5.1.3
   7,8-Dihydrofolate + H+ + NADPH ⇌ NADP+ + 5,6,7,8-Tetrahydrofolate  (cytosol)
   Genes: 360105.10.peg.756

7. Folylpolyglutamate Synthetase (FPGS)
   ATP + 4 L-glutamate(1-) + 5,6,7,8-Tetrahydrofolate → pentaglutamyl folate (THF) + ADP + 3 H2O + H+ + phosphate  (cytosol)
   Genes: 360105.10.peg.1281

8. TetrahydrofolateL-glutamate gamma-ligase (ADP-forming) (FPGS_tm), EC 6.3.2.17
   ATP + L-glutamate(1-) + 5,6,7,8-Tetrahydrofolate → ADP + H+ + phosphate + Tetrahydrofolyl-[Glu](2)  (cytosol)
   Genes: 360105.10.peg.1294 and 360105.10.peg.1294

9. Formate-Tetrahydrofolate Ligase (FTHFL)
   ATP + Formate + 5,6,7,8-Tetrahydrofolate → 10-Formyltetrahydrofolate + ADP + phosphate  (cytosol)
   Genes: 360105.10.peg.1569

10. Folylpolyglutamate Synthetase (10Fthf) (FPGS7)
   10-Formyltetrahydrofolate + ATP + 4 L-glutamate(1-) → 10-formyltetrahydrofolate-[Glu](5) + ADP + 3 H2O + H+ + phosphate  (cytosol)
   Genes: 360105.10.peg.1294 and 360105.10.peg.1294

11. formyltetrahydrofolate deformylase (FTHFD), EC 3.5.1.10
   10-Formyltetrahydrofolate + H2O → Formate + H+ + 5,6,7,8-Tetrahydrofolate  (cytosol)
   Genes: 360105.10.peg.838

12. Methenyltetrahydrofolate Cyclohydrolase (MTHFC), EC 1.5.1.15, 3.5.4.9
   H2O + 5,10-Methenyltetrahydrofolate ⇌ 10-Formyltetrahydrofolate + H+  (cytosol)
   Genes: (360105.10.peg.686 and 360105.10.peg.686) or 360105.10.peg.1569

13. dihydropteroate synthase (DHPS2), EC 2.5.1.15
   4-Aminobenzoate + 6-hydroxymethyl-dihydropterin pyrophosphate → Dihydropteroate + Diphosphate  (cytosol)
   Genes: 360105.10.peg.751

14. dihydropteroate synthase (FOLD3), EC 2.5.1.15
   2-Amino-4-hydroxy-6-hydroxymethyl-7,8-dihydropteridine diphosphate + 4-Aminobenzoate → Dihydropteroate + Diphosphate  (cytosol)
   Genes: 360105.10.peg.756

15. alkaline phosphatase (Dihydroneopterin) (AKP1), EC 3.1.3.1
   7,8-dihydroneopterin 3-triphosphate(4-) + 3 H2O → Dihydroneopterin + 2 H+ + 3 phosphate  (cytosol)

16. dihydroneopterin aldolase (DHNPA)
   Dihydroneopterin → 2-Amino-4-hydroxy-6-hydroxymethyl-7,8-dihydropteridine + glycolaldehyde  (cytosol)
   Genes: 360105.10.peg.1642

17. 2-amino-4-hydroxy-6-hydroxymethyldihydropteridine diphosphokinase (HPPK)
   2-Amino-4-hydroxy-6-hydroxymethyl-7,8-dihydropteridine + ATP → 2-Amino-4-hydroxy-6-hydroxymethyl-7,8-dihydropteridine diphosphate + AMP + H+  (cytosol)
   Genes: 360105.10.peg.1561

18. dihydroneopterin aldolase (DHNPA2)
   Dihydroneopterin → 6-hydroxymethyl dihydropterin + glycolaldehyde  (cytosol)
   Genes: 360105.10.peg.1630

19. 6-hydroxymethyl-dihydropterin pyrophosphokinase (HPPK2), EC 2.7.6.3
   6-hydroxymethyl dihydropterin + ATP → 6-hydroxymethyl-dihydropterin pyrophosphate + AMP + H+  (cytosol)
   Genes: 360105.10.peg.1549

20. 5-Formethyltetrahydrofolate Cyclo-Ligase (FTHFCL), EC 6.3.3.2
   5-formyltetrahydrofolate(2-) + ATP → ADP + 5,10-Methenyltetrahydrofolate + phosphate  (cytosol)
   Genes: 360105.10.peg.865

21. Methylenetetrahydrofolate Dehydrogenase (NADP) (MTHFD), EC 1.5.1.5
   5,10-Methylenetetrahydrofolate + NADP+ ⇌ 5,10-Methenyltetrahydrofolate + NADPH  (cytosol)
   Genes: 360105.10.peg.686 and 360105.10.peg.686

22. methylenetetrahydrofolate reductase NADPH2 (METFR)
   5-Methyltetrahydrofolate + NADP+ ⇌ 2 H+ + 5,10-Methylenetetrahydrofolate + NADPH  (cytosol)
   Genes: 360105.10.peg.78

23. 5-Methyltetrahydrofolate:NAD+ Oxidoreductase / Ec:1.5.1.20 (r0792)
   5-Methyltetrahydrofolate + NAD+ ⇌ 2 H+ + 5,10-Methylenetetrahydrofolate + NADH  (cytosol)
   Genes: 360105.10.peg.78

24. GTP 7, 8-8, 9-Dihydrolase (r0120), EC 3.5.4.16
   GTP + H2O → Formamidopyrimidine nucleoside triphosphate  (cytosol)
   Genes: 360105.10.peg.143

25. Formamidopyrimidine Nucleoside Triphosphate 7, 8-8, 9-Dihydrolase (r0775), EC 3.5.4.16
   Formamidopyrimidine nucleoside triphosphate + H2O → 2,5-Diaminopyrimidine nucleoside triphosphate + Formate + H+  (cytosol)
   Genes: 360105.10.peg.143

26. GTP 7, 8-8, 9-Dihydrolase (r0777), EC 3.5.4.16
   2,5-Diaminopyrimidine nucleoside triphosphate → 2,5-Diamino-6-(5-triphosphoryl-3,4-trihydroxy-2-oxopentyl)- amino-4-oxopyrimidine  (cytosol)
   Genes: 360105.10.peg.143

27. 2-Amino-4-Hydroxy-6- (Erythro-1, 2, 3-Trihydroxypropyl) Dihydropteridine Triphosphate 7, 8-8, 9-Dihydrolase (r0708), EC 3.5.4.16
   7,8-dihydroneopterin 3-triphosphate(4-) + H2O → 2,5-Diamino-6-(5-triphosphoryl-3,4-trihydroxy-2-oxopentyl)- amino-4-oxopyrimidine  (cytosol)
   Genes: 360105.10.peg.143

Genes: 360105.10.peg.1989, 360105.10.peg.1990, 360105.10.peg.1652, 360105.10.peg.756, 360105.10.peg.1294, 360105.10.peg.1642, 360105.10.peg.1630, 360105.10.peg.751, 360105.10.peg.1281, 360105.10.peg.865, 360105.10.peg.838, 360105.10.peg.1569, 360105.10.peg.1561, 360105.10.peg.1549, 360105.10.peg.78, 360105.10.peg.686, 360105.10.peg.143